AGORA2 Sutterella wadsworthensis HGA0223: Lysine metabolism
Organism: Sutterella wadsworthensis HGA0223
11 reactions and 16 genes.

1. Lysine biosynthesis AAA pathway 2/AcetylCoA to Lysine (ACCOALYS2)
   N2-Acetyl-L-aminoadipyl-delta-phosphate + NADPH → N2-Acetyl-L-aminoadipate semialdehyde + NADP+ + phosphate  (cytosol)
   Genes: HMPREF1476_RS06125 or WP_016474491.1
   MetaNetX MNXR22677

2. N2-(D-1-carboxylethyl)-L-lysine:NADP+ oxidoreductase (L-lysine-forming) (CELYSOR)
   H2O + Lysopine + NADP+ ⇌ H+ + L-lysine + NADPH + Pyruvate  (cytosol)
   Genes: HMPREF1476_RS02230 or proC

3. lysine decarboxylase (LYSDC), EC 4.1.1.18
   H+ + L-lysine → 1,5-Diaminopentane + CO2  (cytosol)
   Genes: HMPREF1476_RS08375
   MetaNetX MNXR3346

4. 4-hydroxy-tetrahydrodipicolinate synthase (4HTHDS)
   L-Aspartate 4-semialdehyde + Pyruvate ⇌ 4-hydroxy-tetrahydrodipicolinate + H2O + H+  (cytosol)
   Genes: 1203554.3.1266.peg

5. 4-hydroxy-tetrahydrodipicolinate reductase (4HTHDR)
   4-hydroxy-tetrahydrodipicolinate + H+ + NADH ⇌ H2O + NAD+ + 2,3,4,5-Tetrahydrodipicolinate  (cytosol)
   Genes: 1203554.3.1267.peg

6. L,L-diaminopimelate aminotransferase (irreversible) (26DAPLLATi)
   L-glutamate + H2O + H+ + 2,3,4,5-Tetrahydrodipicolinate → LL-2,6-Diaminoheptanedioate + 2-Oxoglutarate  (cytosol)
   Genes: 1203554.3.1268.peg

7. N-acetyl-L,L-diaminopimelate deacetylase (DAPDA), EC 3.5.1.47
   H2O + N6-Acetyl-LL-2,6-diaminoheptanedioate ⇌ LL-2,6-Diaminoheptanedioate + Acetate  (cytosol)
   Genes: 1203554.3.2332_17.peg
   MetaNetX MNXR6536

8. diaminopimelate epimerase (DAPE), EC 5.1.1.7
   LL-2,6-Diaminoheptanedioate ⇌ meso-2,6-Diaminoheptanedioate  (cytosol)
   Genes: dapF or HMPREF1476_RS11065
   MetaNetX MNXR1432

9. diaminopimelate decarboxylase (DAPDC), EC 4.1.1.20
   meso-2,6-Diaminoheptanedioate + H+ → CO2 + L-lysine  (cytosol)
   Genes: 1203554.3.283_21.peg
   MetaNetX MNXR1430

10. Acetyl-L,L-diaminopimelate aminotransferase (ACEDIPIT), EC 2.6.1.-
   2-Oxoglutarate + N6-Acetyl-LL-2,6-diaminoheptanedioate ⇌ N Acetyl L 2 amino 6 oxopimelate + L-glutamate  (cytosol)
   Genes: 1203554.3.1269.peg or 1203554.3.1804.peg or 1203554.3.759.peg
   MetaNetX MNXR36038

11. succinyldiaminopimelate transaminase (SDPTA), EC 2.6.1.17
   2-Oxoglutarate + N-Succinyl-LL-2,6-diaminoheptanedioate ⇌ L-glutamate + N-Succinyl-2-L-amino-6-oxoheptanedioate  (cytosol)
   Genes: 1203554.3.838_8.peg
   MetaNetX MNXR32377

Genes: 1203554.3.1268.peg, 1203554.3.1267.peg, 1203554.3.1266.peg, HMPREF1476_RS06125, WP_016474491.1, 1203554.3.1269.peg, 1203554.3.1804.peg, 1203554.3.759.peg, HMPREF1476_RS02230, proC, 1203554.3.2332_17.peg, 1203554.3.283_21.peg, dapF, HMPREF1476_RS11065, HMPREF1476_RS08375, 1203554.3.838_8.peg